SRR9220435.asm1 (Gibbons-Lab/2021_microbiome_course_data): Fatty acid activation
Organism: an organism or community that the file does not name
7 reactions and 6 genes.
The model file names no subsystems; reactions are grouped by the subsystem or pathway that their identifiers have in BiGG, VMH, KEGG or MetaCyc, so a group may be only a fragment of its pathway.

reaction | equation | compartment | EC | gene rule | PMID
Fatty acid  CoA ligase  hexadecanoate | ATP + CoA + Hexadecanoate (n-C16:0) → AMP + Palmitoyl-CoA (n-C16:0CoA) + Diphosphate | cytosol | 6.2.1.3 | k141_145_1 or k141_25_290 or k141_25_351 or k141_25_472 or k141_82_6 | -
Fatty acid  CoA ligase  hexadecenoate | ATP + CoA + Hexadecenoate (n-C16:1) → AMP + Hexadecenoyl-CoA (n-C16:1CoA) + Diphosphate | cytosol | - | k141_145_1 or k141_25_290 or k141_25_351 or k141_25_472 or k141_82_6 | -
Fatty acid  CoA ligase  octadecanoate | ATP + CoA + Octadecanoate (n-C18:0) → AMP + Diphosphate + Stearoyl-CoA (n-C18:0CoA) | cytosol | 6.2.1.3 | k141_145_1 or k141_25_290 or k141_25_351 or k141_25_472 or k141_82_6 | -
Fatty acid  CoA ligase  octadecenoate | ATP + CoA + Octadecenoate (n-C18:1) → AMP + Octadecenoyl-CoA (n-C18:1CoA) + Diphosphate | cytosol | - | k141_145_1 or k141_154_394 or k141_25_290 or k141_25_351 or k141_25_472 or k141_82_6 | -
Fatty-acid--CoA ligase | ATP + CoA + Vaccenic acid → AMP + Diphosphate + Vaccenyl coenzyme A | cytosol | - | k141_25_351 or k141_82_6 | -
Linoleic acid:CoA ligase (AMP-forming) | ATP + CoA + Linoleic acid (all cis C18:2) n-6 → AMP + Linoleic coenzyme A + Diphosphate | cytosol | 6.2.1.3 | k141_145_1 or k141_25_290 or k141_25_351 or k141_25_472 or k141_82_6 | -
Fatty-acid--CoA ligase (octanoate) | ATP + CoA + Octanoate (n-C8:0) → AMP + Octanoyl-CoA (n-C8:0CoA) + Diphosphate | cytosol | 6.2.1.3 | k141_145_1 or k141_25_290 or k141_25_351 or k141_25_472 or k141_82_6 | -